A KEGG organism pathway
Organism: Acinetobacter baumannii 1656-2 (Prokaryotes > Bacteria > other Gammaproteobacteria > Acinetobacter)
Projected from a reference pathway through KEGG orthologs, so not all of it need apply to this organism.

Reaction sequence 1 (genes listed for only part of it)
1) L-Glutamate => 4-Aminobutanoate. Reaction R00261. No gene is listed for this step.
2) 4-Aminobutanoate <=> Succinate semialdehyde. 4-Aminobutanoate + 2-Oxoglutarate <=> Succinate semialdehyde + L-Glutamate (R01648, EC 2.6.1.19). Catalysed by 4-aminobutyrate aminotransferase: ABK1_3527.
3) Succinate semialdehyde => Succinate. Succinate semialdehyde + NAD+ + H2O <=> Succinate + NADH + H+ (R00713, EC 1.2.1.16). Catalysed by succinate-semialdehyde dehydrogenase / glutarate-semialdehyde dehydrogenase: ABK1_1816, ABK1_3526, ABK1_0844. Alternatively: Succinate semialdehyde + NADP+ + H2O <=> Succinate + NADPH + H+ (R00714, EC 1.2.1.16, 1.2.1.79). Catalysed by succinate-semialdehyde dehydrogenase / glutarate-semialdehyde dehydrogenase: ABK1_1816, ABK1_3526, ABK1_0844.

Reaction sequence 2 (genes listed for only part of it)
1) Acetyl-CoA <=> Acetoacetyl-CoA. 2 Acetyl-CoA <=> CoA + Acetoacetyl-CoA (R00238, EC 2.3.1.9). Catalysed by acetyl-CoA C-acetyltransferase: ABK1_2226, ABK1_3143, ABK1_3153, ABK1_1479.
2) Acetoacetyl-CoA + Acetyl-CoA => (S)-3-Hydroxy-3-methylglutaryl-CoA. Reaction R01978. No gene is listed for this step.
3) (S)-3-Hydroxy-3-methylglutaryl-CoA => Acetoacetate + Acetyl-CoA. (S)-3-Hydroxy-3-methylglutaryl-CoA <=> Acetyl-CoA + Acetoacetate (R01360, EC 4.1.3.4). Catalysed by hydroxymethylglutaryl-CoA lyase: ABK1_1854.
4) Acetoacetate <=> (R)-3-Hydroxybutanoate. (R)-3-Hydroxybutanoate + NAD+ <=> Acetoacetate + NADH + H+ (R01361, EC 1.1.1.30). Catalysed by 3-hydroxybutyrate dehydrogenase: ABK1_2233.
5) From the product of step 3: Acetoacetate => Acetone. Reaction R01366. No gene is listed for this step.

Further reactions
Acetoacetate <=> Acetoacetyl-CoA. Succinyl-CoA + Acetoacetate <=> Succinate + Acetoacetyl-CoA (R00410, EC 2.8.3.5). Catalysed by 3-oxoacid CoA-transferase subunit A: ABK1_2229; 3-oxoacid CoA-transferase subunit B: ABK1_2228.
Succinate <=> Fumarate. Quinone + Succinate <=> Hydroquinone + Fumarate (R02164, EC 1.3.5.1). Catalysed by succinate dehydrogenase flavoprotein subunit: ABK1_3011; succinate dehydrogenase iron-sulfur subunit: ABK1_3010; succinate dehydrogenase cytochrome b subunit: ABK1_3013; succinate dehydrogenase membrane anchor subunit: ABK1_3012.
(R)-Malate <=> Pyruvate. (R)-Malate + NAD+ <=> Pyruvate + CO2 + NADH + H+ (R00215, EC 1.1.1.83). Catalysed by tartrate dehydrogenase/decarboxylase / D-malate dehydrogenase: ABK1_0840.
Pyruvate => (S)-2-Acetolactate. (S)-2-Acetolactate + CO2 <=> 2 Pyruvate (R00226, EC 2.2.1.6). Catalysed by acetolactate synthase I/II/III large subunit: ABK1_0585, ABK1_0943; acetolactate synthase I/III small subunit: ABK1_0586.
(R)-Acetoin <=> (R,R)-Butane-2,3-diol. (R,R)-Butane-2,3-diol + NAD+ <=> (R)-Acetoin + NADH + H+ (R02946, EC 1.1.1.4). Catalysed by (R,R)-butanediol dehydrogenase / meso-butanediol dehydrogenase / diacetyl reductase: ABK1_2199; meso-butanediol dehydrogenase / (S,S)-butanediol dehydrogenase / diacetyl reductase: ABK1_2198.
Diacetyl => (R)-Acetoin. (R)-Acetoin + NAD+ <=> Diacetyl + NADH + H+ (R02855, EC 1.1.1.303). Catalysed by (R,R)-butanediol dehydrogenase / meso-butanediol dehydrogenase / diacetyl reductase: ABK1_2199; meso-butanediol dehydrogenase / (S,S)-butanediol dehydrogenase / diacetyl reductase: ABK1_2198.
Diacetyl => (S)-Acetoin. Diacetyl + NADH + H+ <=> (S)-Acetoin + NAD+ (R09078, EC 1.1.1.304). Catalysed by meso-butanediol dehydrogenase / (S,S)-butanediol dehydrogenase / diacetyl reductase: ABK1_2198.
(S)-Acetoin <=> (S,S)-Butane-2,3-diol. (S,S)-Butane-2,3-diol + NAD+ <=> (S)-Acetoin + NADH + H+ (R03707, EC 1.1.1.76). Catalysed by meso-butanediol dehydrogenase / (S,S)-butanediol dehydrogenase / diacetyl reductase: ABK1_2198.
Butanoyl-CoA => Crotonoyl-CoA. Butanoyl-CoA + FAD <=> FADH2 + Crotonoyl-CoA (R01175, EC 1.3.8.1). Catalysed by butyryl-CoA dehydrogenase: ABK1_0138.
Crotonoyl-CoA <=> (S)-3-Hydroxybutanoyl-CoA. (S)-3-Hydroxybutanoyl-CoA <=> Crotonoyl-CoA + H2O (R03026, EC 4.2.1.17). Catalysed by enoyl-CoA hydratase: ABK1_1789, ABK1_0139, ABK1_1842; 3-hydroxyacyl-CoA dehydrogenase / enoyl-CoA hydratase / 3-hydroxybutyryl-CoA epimerase: ABK1_3154; 3-hydroxyacyl-CoA dehydrogenase / enoyl-CoA hydratase / 3-hydroxybutyryl-CoA epimerase / enoyl-CoA isomerase: ABK1_0349.
(S)-3-Hydroxybutanoyl-CoA <=> Acetoacetyl-CoA. (S)-3-Hydroxybutanoyl-CoA + NAD+ <=> Acetoacetyl-CoA + NADH + H+ (R01975, EC 1.1.1.35). Catalysed by 3-hydroxyacyl-CoA dehydrogenase / enoyl-CoA hydratase / 3-hydroxybutyryl-CoA epimerase: ABK1_3154; 3-hydroxyacyl-CoA dehydrogenase / enoyl-CoA hydratase / 3-hydroxybutyryl-CoA epimerase / enoyl-CoA isomerase: ABK1_0349.
(S)-3-Hydroxybutanoyl-CoA <=> Acetoacetyl-CoA. (S)-3-Hydroxybutanoyl-CoA + NADP+ <=> Acetoacetyl-CoA + NADPH + H+ (R01976, EC 1.1.1.157). Catalysed by 3-hydroxybutyryl-CoA dehydrogenase: ABK1_1791, ABK1_1840.
(S)-3-Hydroxybutanoyl-CoA <=> (R)-3-Hydroxybutanoyl-CoA (R03276, EC 5.1.2.3). Catalysed by 3-hydroxyacyl-CoA dehydrogenase / enoyl-CoA hydratase / 3-hydroxybutyryl-CoA epimerase: ABK1_3154; 3-hydroxyacyl-CoA dehydrogenase / enoyl-CoA hydratase / 3-hydroxybutyryl-CoA epimerase / enoyl-CoA isomerase: ABK1_0349.
(R)-3-Hydroxybutanoyl-CoA <=> Poly-beta-hydroxybutyrate. n (R)-3-Hydroxybutanoyl-CoA <=> Poly-beta-hydroxybutyrate + n CoA (R04254, EC 2.3.1.304). Catalysed by poly[(R)-3-hydroxyalkanoate] polymerase subunit PhaC: ABK1_1262.
Succinyl-CoA <=> Succinate. Succinyl-CoA + Acetate <=> Acetyl-CoA + Succinate (R10343, EC 2.8.3.18). Catalysed by succinyl-CoA:acetate CoA-transferase: ABK1_3477.
meso-2,3-Butanediol <=> (S)-Acetoin. meso-2,3-Butanediol + NAD+ <=> (S)-Acetoin + NADH + H+ (R10504, EC 1.1.1.-). Catalysed by (R,R)-butanediol dehydrogenase / meso-butanediol dehydrogenase / diacetyl reductase: ABK1_2199.
meso-2,3-Butanediol <=> (R)-Acetoin. meso-2,3-Butanediol + NAD+ <=> (R)-Acetoin + NADH + H+ (R10505, EC 1.1.1.-). Catalysed by meso-butanediol dehydrogenase / (S,S)-butanediol dehydrogenase / diacetyl reductase: ABK1_2198.

Name of this pathway: Butanoate metabolism - Acinetobacter baumannii 1656-2
KEGG pathway abx00650
Class: Metabolism > Carbohydrate metabolism
